Pentose phosphate pathway in an organism or community that the file does not name
Subsystem of conversion (BioSystemsUM/merlinv4_paper), a genome-scale metabolic model of an organism or community that the file does not name. It holds 11 reactions and 10 genes.
The model file names no subsystems; reactions are grouped by the subsystem or pathway that their identifiers have in BiGG, VMH, KEGG or MetaCyc, so a group may be only a fragment of its pathway.

reaction | equation | compartment | EC | gene rule | PMID
Alpha-D-Ribose5-phosphate<=>D-Ribulose5-phosphate | Alpha-D-Ribose 5-phosphate_C5H9O8P <-> D-Ribulose 5-phosphate_C5H9O8P | 4 | 5.3.1.6 | SYNPCC7942_RS02970 | -
D-Ribulose5-phosphate<=>D-Xylulose5-phosphate | D-Ribulose 5-phosphate_C5H9O8P <-> D-Xylulose 5-phosphate_C5H9O8P | 4 | 5.1.3.1 | SYNPCC7942_RS03100 | -
D-Xylulose5-phosphate+Phosphate=>Glyceraldehyde3-phosphate+H2OH2O+Acetylphosphate | D-Xylulose 5-phosphate_C5H9O8P + Phosphate_HO4P -> H2O H2O_H2O + Glyceraldehyde 3-phosphate_C3H5O6P + Acetyl phosphate_C2H3O5P | 4 | - | SYNPCC7942_RS10545 | -
Sedoheptulose7-phosphate+Glyceraldehyde3-phosphate<=>D-Fructose6-phosphate+D-Erythrose4-phosphate | Glyceraldehyde 3-phosphate_C3H5O6P + Sedoheptulose 7-phosphate_C7H13O10P <-> D-Erythrose 4-phosphate_C4H7O7P + D-Fructose 6-phosphate_C6H11O9P | 4 | 2.2.1.2 | SYNPCC7942_RS11675 | -
Sedoheptulose1,7-bisphosphate<=>D-Erythrose4-phosphate+Dihydroxyacetonephosphate | Sedoheptulose 1,7-bisphosphate_C7H12O13P2 <-> D-Erythrose 4-phosphate_C4H7O7P + Dihydroxyacetone phosphate_C3H5O6P | 4 | 4.1.2.13 | SYNPCC7942_RS07385 | -
D-Xylulose5-phosphate+D-Erythrose4-phosphate<=>D-Fructose6-phosphate+Glyceraldehyde3-phosphate | D-Xylulose 5-phosphate_C5H9O8P + D-Erythrose 4-phosphate_C4H7O7P <-> Glyceraldehyde 3-phosphate_C3H5O6P + D-Fructose 6-phosphate_C6H11O9P | 4 | 2.2.1.1 | SYNPCC7942_RS02735 | -
Alpha-D-Ribose5-phosphate+D-Xylulose5-phosphate<=>Sedoheptulose7-phosphate+Glyceraldehyde3-phosphate | D-Xylulose 5-phosphate_C5H9O8P + Alpha-D-Ribose 5-phosphate_C5H9O8P <-> Glyceraldehyde 3-phosphate_C3H5O6P + Sedoheptulose 7-phosphate_C7H13O10P | 4 | 2.2.1.1 | SYNPCC7942_RS02735 | -
H2OH2O+Sedoheptulose1,7-bisphosphate=>Sedoheptulose7-phosphate+Phosphate | H2O H2O_H2O + Sedoheptulose 1,7-bisphosphate_C7H12O13P2 -> Phosphate_HO4P + Sedoheptulose 7-phosphate_C7H13O10P | 4 | 3.1.3.11, 3.1.3.37 | SYNPCC7942_RS02565 | -
Nicotinamideadeninedinucleotidephosphate+D-Glucose6-phosphate=>H++Nicotinamideadeninedinucleotidephosphate-reduced+6-phospho-D-glucono-1,5-lactone | Nicotinamide adenine dinucleotide phosphate_C21H25N7O17P3 + D-Glucose 6-phosphate_C6H11O9P -> Nicotinamide adenine dinucleotide phosphate - reduced_C21H26N7O17P3 + H+_H + 6-phospho-D-glucono-1,5-lactone_C6H9O9P | 4 | 1.1.1.49, 1.1.1.363 | SYNPCC7942_RS11865 | -
H2OH2O+6-phospho-D-glucono-1,5-lactone=>H++6-Phospho-D-gluconate | H2O H2O_H2O + 6-phospho-D-glucono-1,5-lactone_C6H9O9P -> 6-Phospho-D-gluconate_C6H10O10P + H+_H | 4 | 3.1.1.31 | SYNPCC7942_RS02690 | -
Nicotinamideadeninedinucleotidephosphate+6-Phospho-D-gluconate=>Nicotinamideadeninedinucleotidephosphate-reduced+D-Ribulose5-phosphate+CO2CO2 | Nicotinamide adenine dinucleotide phosphate_C21H25N7O17P3 + 6-Phospho-D-gluconate_C6H10O10P -> CO2 CO2_CO2 + D-Ribulose 5-phosphate_C5H9O8P + Nicotinamide adenine dinucleotide phosphate - reduced_C21H26N7O17P3 | 4 | 1.1.1.44, 1.1.1.351 | SYNPCC7942_RS00195 | -